Carbon fixation in photosynthetic organisms in Riemerella anatipestifer RA-CH-2
Subsystem of Path2Models BMID000000142173, a genome-scale metabolic model of Riemerella anatipestifer RA-CH-2. It holds 19 reactions and 18 genes.
The model assigns no subsystems; reactions are grouped by the KEGG pathway of their KEGG reaction, so a group may be only a fragment of its pathway. Arrows are two-way because the pipeline did not curate directions.

1. D-fructose-1,6-bisphosphate D-glyceraldehyde-3-phosphate-lyase (glycerone-phosphate-forming) (MNXR2184_i), EC 4.1.2.13
   D-fructofuranose 1,6-bisphosphate(4-) <-> D-glyceraldehyde 3-phosphate + glycerone phosphate  (intracellular)
   Genes: G148_0692
   KEGG R01068, R01070

2. D-glyceraldehyde-3-phosphate:NAD+ oxidoreductase (phosphorylating) (MNXR2549_i), EC 1.2.1.12, 1.2.1.13, 1.2.1.59
   H(+) + NADH(2-) + 3-phosphonato-D-glyceroyl phosphate(4-) <-> D-glyceraldehyde 3-phosphate + NAD(+) + phosphate  (intracellular)
   Genes: G148_1025
   KEGG R01061

3. D-glyceraldehyde-3-phosphate aldose-ketose-isomerase (MNXR5115_i), EC 5.3.1.1
   glycerone phosphate <-> D-glyceraldehyde 3-phosphate  (intracellular)
   Genes: G148_1361
   KEGG R01015

4. Sedoheptulose-7-phosphate:D-glyceraldehyde-3-phosphate glycolaldehyde transferase (MNXR56324_i), EC 2.2.1.1
   sedoheptulose 7-phosphate(2-) + D-glyceraldehyde 3-phosphate <-> D-xylulose 5-phosphate(2-) + D-ribose 5-phosphate  (intracellular)
   Genes: G148_1254 or G148_1264
   KEGG R01641

5. D-ribose-5-phosphate aldose-ketose-isomerase (MNXR55894_i), EC 5.3.1.20, 5.3.1.6
   D-ribulose 5-phosphate(2-) <-> D-ribose 5-phosphate  (intracellular)
   Genes: G148_0436
   KEGG R01056

6. D-Ribulose-5-phosphate 3-epimerase (MNXR4653_i), EC 5.1.3.1
   D-xylulose 5-phosphate(2-) <-> D-ribulose 5-phosphate(2-)  (intracellular)
   Genes: G148_0943
   KEGG R01529

7. D-Fructose 6-phosphate:D-glyceraldehyde-3-phosphate glycolaldehyde transferase (MNXR35646_i), EC 2.2.1.1
   D-xylulose 5-phosphate(2-) + D-erythrose 4-phosphate(2-) <-> D-glyceraldehyde 3-phosphate + beta-D-fructofuranose 6-phosphate(2-)  (intracellular)
   Genes: G148_1254 or G148_1264
   KEGG R01067, R01830

8. D-glyceraldehyde-3-phosphate:NADP+ oxidoreductase (phosphorylating) (MNXR2550_i), EC 1.2.1.13, 1.2.1.59
   H(+) + 3-phosphonato-D-glyceroyl phosphate(4-) + NADPH <-> NADP(+) + D-glyceraldehyde 3-phosphate + phosphate  (intracellular)
   Genes: G148_1025
   KEGG R01063

9. (S)-Malate:NADP+ oxidoreductase(oxaloacetate-decarboxylating) (MNXR3471_i), EC 1.1.1.38, 1.1.1.39, 1.1.1.40, 4.1.1.3
   CO(2) + pyruvate + NADPH <-> NADP(+) + (S)-malate  (intracellular)
   Genes: G148_0082
   KEGG R00216

10. (S)-malate:NAD+ oxidoreductase (MNXR3464_i), EC 1.1.1.299, 1.1.1.37, 1.1.1.38
   H(+) + NADH(2-) + oxaloacetate <-> NAD(+) + (S)-malate  (intracellular)
   Genes: G148_0992
   KEGG R00342

11. (S)-malate:NAD+ oxidoreductase (decarboxylating) (MNXR3470_i), EC 1.1.1.38, 1.1.1.39, 1.1.1.40, 4.1.1.3
   NAD(+) + (S)-malate <-> NADH(2-) + CO(2) + pyruvate  (intracellular)
   Genes: G148_0082
   KEGG R00214

12. ATP:oxaloacetate carboxy-lyase (transphosphorylating;phosphoenolpyruvate-forming) (MNXR4383_i), EC 4.1.1.49
   CO(2) + ADP + phosphoenolpyruvate <-> ATP + oxaloacetate  (intracellular)
   Genes: G148_0505 or G148_1297
   KEGG R00341

13. L-Aspartate:2-oxoglutarate aminotransferase (MNXR32641_i), EC 2.6.1.1
   oxaloacetate + L-glutamate <-> 2-oxoglutarate + L-aspartate(1-)  (intracellular)
   Genes: G148_0484 or G148_0937 or G148_1520
   KEGG R00355

14. L-Alanine:2-oxoglutarate aminotransferase (MNXR32635_i), EC 2.6.1.2
   pyruvate + L-glutamate <-> 2-oxoglutarate + L-alanine zwitterion  (intracellular)
   Genes: G148_1675 or G148_0484 or G148_0937 or G148_1520
   KEGG R00258

15. phosphate:oxaloacetate carboxy-lyase (adding phosphate;phosphoenolpyruvate-forming) (MNXR4381_i), EC 4.1.1.31
   H(+) + oxaloacetate + phosphate <-> CO(2) + H2O + phosphoenolpyruvate  (intracellular)
   Genes: G148_1297 or G148_0505
   KEGG R00345

16. (S)-malate:NADP+ oxidoreductase (MNXR3468_i), EC 1.1.1.299, 1.1.1.82
   H(+) + oxaloacetate + NADPH <-> NADP(+) + (S)-malate  (intracellular)
   Genes: G148_0992
   KEGG R00343

17. D-Fructose-1,6-bisphosphate 1-phosphohydrolase (MNXR39683_i), EC 3.1.3.11
   H2O + D-fructofuranose 1,6-bisphosphate(4-) <-> beta-D-fructofuranose 6-phosphate(2-) + phosphate  (intracellular)
   Genes: G148_1001 or G148_1024
   KEGG R00762, R04780

18. Sedoheptulose 1,7-bisphosphate D-glyceraldehyde-3-phosphate-lyase (MNXR2186_i), EC 4.1.2.-, 4.1.2.13
   D-erythrose 4-phosphate(2-) + glycerone phosphate <-> sedoheptulose 1,7-bisphosphate(4-)  (intracellular)
   Genes: G148_0692
   KEGG R01829

19. ATP:3-phospho-D-glycerate 1-phosphotransferase (MNXR4189_i), EC 2.7.2.3
   3-phosphonato-D-glyceroyl phosphate(4-) + ADP <-> 3-phospho-D-glycerate + ATP  (intracellular)
   Genes: G148_0522
   KEGG R01512

Genes: G148_0692, G148_1025, G148_1361, G148_1001, G148_1024, G148_0522, G148_0505, G148_1297, G148_0992, G148_1254, G148_1264, G148_0436, G148_0943, G148_0484, G148_0937, G148_1520, G148_0082, G148_1675